A KEGG organism pathway
Organism: Arachis duranensis (Eukaryotes > Plants > Eudicots > Pea family)
Genes are placed on KEGG's reference pathway by orthology. The organism may not use every step.
Only part of this genome's gene assignments is listed here. (part 5 of 12)

## Reaction sequence 56
3) (2R,3S)-3-Isopropylmalate <=> 4-Methyl-2-oxopentanoate. (2R,3S)-3-Isopropylmalate + NAD+ <=> (2S)-2-Isopropyl-3-oxosuccinate + NADH + H+ (R04426, EC 1.1.1.85). Catalysed by 3-isopropylmalate dehydrogenase: 107459836. Then: 4-Methyl-2-oxopentanoate + CO2 <=> (2S)-2-Isopropyl-3-oxosuccinate (R01652). Non-enzymatic.

## Reaction sequence 57 (genes listed for only part of it)
1) Acetyl-CoA <=> Malonyl-CoA. ATP + Acetyl-CoA + HCO3- <=> ADP + Orthophosphate + Malonyl-CoA (R00742, EC 6.4.1.2). Catalysed by acetyl-CoA carboxylase, biotin carboxylase subunit: 107479884, 107490129; acetyl-CoA carboxylase carboxyl transferase subunit alpha: 107484825, 107485673; acetyl-CoA carboxylase carboxyl transferase subunit beta: 127743775, 127743776, 127744483, 127744601, 127744602, 127744657, 127748486, accD (54695938); acetyl-CoA carboxylase biotin carboxyl carrier protein: 107465886, 107471174, 107485956, 107486659; acetyl-CoA carboxylase / biotin carboxylase 1: 107460777.
2) Malonyl-CoA <=> Malonyl-[acyl-carrier protein]. Malonyl-CoA + Acyl-carrier protein <=> CoA + Malonyl-[acyl-carrier protein] (R01626, EC 2.3.1.39). Catalysed by [acyl-carrier-protein] S-malonyltransferase: 107459743, 107473558.
3) From the substrate of step 1: Acetyl-CoA <=> Acetyl-[acyl-carrier protein]. Reaction R01624.
4) Acetyl-[acyl-carrier protein] + Malonyl-[acyl-carrier protein] <=> Acetoacetyl-[acp]. Reaction R04355 (107473930, 107479205, 107481652, 107496158), as in step 1 of reaction sequence 1.
- Alternative to steps 3-4: Acetyl-CoA + Malonyl-[acyl-carrier protein] <=> Acetoacetyl-[acp]. Acetyl-CoA + Malonyl-[acyl-carrier protein] <=> Acetoacetyl-[acp] + CoA + CO2 (R10707, EC 2.3.1.180). Catalysed by 3-oxoacyl-[acyl-carrier-protein] synthase III: 107463788, 107490877.

## Reaction sequence 58
1) sn-Glycerol 3-phosphate <=> 1-Acyl-sn-glycerol 3-phosphate. sn-Glycerol 3-phosphate + Acyl-CoA <=> 1-Acyl-sn-glycerol 3-phosphate + CoA (R00851, EC 2.3.1.15). Catalysed by glycerol-3-phosphate O-acyltransferase: 107487163; glycerol-3-phosphate O-acyltransferase 3/4: 107481644, 107483760; glycerol-3-phosphate acyltransferase: 107457791, 107464988, 107472466, 107475188, 107480852, 107485082, 107492303, 107496579.
2) 1-Acyl-sn-glycerol 3-phosphate <=> Phosphatidate. Phosphatidate + CoA <=> 1-Acyl-sn-glycerol 3-phosphate + Acyl-CoA (R02241, EC 2.3.1.51). Catalysed by 1-acyl-sn-glycerol-3-phosphate acyltransferase: 107459725; lysocardiolipin and lysophospholipid acyltransferase: 107476702, 107495974; lysophospholipid acyltransferase: 107488074, 107489062; lysophosphatidic acid acyltransferase / lysophosphatidylinositol acyltransferase: 107461427, 107474662, 107492932; TAG lipase / steryl ester hydrolase / phospholipase A2 / LPA acyltransferase: 107474548, 107492661.
3) Phosphatidate <=> 1,2-Diacyl-sn-glycerol. Phosphatidate + H2O <=> 1,2-Diacyl-sn-glycerol + Orthophosphate (R02239, EC 3.1.3.4). Catalysed by phosphatidate phosphatase LPIN: 107460400, 107474155, 107493336, 107495782.
4) 1,2-Diacyl-sn-glycerol <=> Triacylglycerol. Triacylglycerol + CoA <=> 1,2-Diacyl-sn-glycerol + Acyl-CoA (R02251, EC 2.3.1.20). Catalysed by diacylglycerol O-acyltransferase 1: 107478843, 107496826; diacylglycerol O-acyltransferase 2, plant: 107475629, 107475638, 107487332, 127741604, 127746777; diacylglycerol O-acyltransferase 3, plant: 107470346, 107473461, 107473479, 107473535; diacylglycerol/phytol O-acyltransferase: 107492077, 107494694.

## Reaction sequence 59
1) Octanoyl-[acp] <=> [Lipoyl-carrier protein E2]-N6-octanoyl-L-lysine. Octanoyl-[acp] + Lipoyl-carrier protein E2 <=> [Lipoyl-carrier protein E2]-N6-octanoyl-L-lysine + Acyl-carrier protein (R12427, EC 2.3.1.181). Catalysed by lipoyl(octanoyl) transferase: 107468864, 107473383.
2) [Lipoyl-carrier protein E2]-N6-octanoyl-L-lysine <=> Enzyme N6-(dihydrolipoyl)lysine. [Lipoyl-carrier protein E2]-N6-octanoyl-L-lysine + [Fe-S] cluster scaffold protein carrying a [4Fe-4S]2+ cluster + 2 S-Adenosyl-L-methionine + 2 Reduced [2Fe-2S] ferredoxin + 8 H+ <=> Enzyme N6-(dihydrolipoyl)lysine + [Fe-S] cluster scaffold protein + 2 Hydrogen sulfide + 4 Fe2+ + 2 L-Methionine + 2 5'-Deoxyadenosine + 2 Oxidized [2Fe-2S] ferredoxin (R12423, EC 2.8.1.8). Catalysed by lipoyl synthase: 107462167, 107467527.
3) From the substrate of step 1: Octanoyl-[acp] <=> [Glycine cleavage system H]-N6-octanoyl-L-lysine. Octanoyl-[acp] + Glycine cleavage system H <=> [Glycine cleavage system H]-N6-octanoyl-L-lysine + Acyl-carrier protein (R12428, EC 2.3.1.181). Catalysed by lipoyl(octanoyl) transferase: 107468864, 107473383; lipoyl(octanoyl) transferase 2: 107467587, 107494219.
4) [Glycine cleavage system H]-N6-octanoyl-L-lysine <=> Dihydrolipoylprotein. [Glycine cleavage system H]-N6-octanoyl-L-lysine + [Fe-S] cluster scaffold protein carrying a [4Fe-4S]2+ cluster + 2 S-Adenosyl-L-methionine + 2 Reduced [2Fe-2S] ferredoxin + 8 H+ <=> Dihydrolipoylprotein + [Fe-S] cluster scaffold protein + 2 Hydrogen sulfide + 4 Fe2+ + 2 L-Methionine + 2 5'-Deoxyadenosine + 2 Oxidized [2Fe-2S] ferredoxin (R12424, EC 2.8.1.8). Catalysed by lipoyl synthase: 107462167, 107467527.

## Reaction sequence 60
1) D-Fructose 6-phosphate <=> D-Glucosamine 6-phosphate. L-Glutamine + D-Fructose 6-phosphate <=> L-Glutamate + D-Glucosamine 6-phosphate (R00768, EC 2.6.1.16). Catalysed by glutamine---fructose-6-phosphate transaminase (isomerizing): 107485955.
2) D-Glucosamine 6-phosphate <=> N-Acetyl-D-glucosamine 6-phosphate. Acetyl-CoA + D-Glucosamine 6-phosphate <=> CoA + N-Acetyl-D-glucosamine 6-phosphate (R02058, EC 2.3.1.4). Catalysed by glucosamine-phosphate N-acetyltransferase: 107493969.
3) N-Acetyl-D-glucosamine 6-phosphate <=> N-Acetyl-alpha-D-glucosamine 1-phosphate (R08193, EC 5.4.2.3). Catalysed by phosphoacetylglucosamine mutase: 107487565.
4) N-Acetyl-alpha-D-glucosamine 1-phosphate <=> UDP-N-acetyl-alpha-D-glucosamine. UTP + N-Acetyl-alpha-D-glucosamine 1-phosphate <=> Diphosphate + UDP-N-acetyl-alpha-D-glucosamine (R00416, EC 2.7.7.23). Catalysed by UDP-N-acetylglucosamine/UDP-N-acetylgalactosamine diphosphorylase: 107481634.

## Reaction sequence 61
1) Chorismate <=> Prephenate (R01715, EC 5.4.99.5). Catalysed by chorismate mutase: 107471217, 107486688, 107495557.
2) Prephenate <=> L-Arogenate. Oxaloacetate + L-Arogenate <=> L-Aspartate + Prephenate (R01731, EC 2.6.1.78). Catalysed by bifunctional aspartate aminotransferase and glutamate/aspartate-prephenate aminotransferase: 107469242, 107480382. Alternatively: L-Arogenate + 2-Oxoglutarate <=> Prephenate + L-Glutamate (R07276, EC 2.6.1.79). Catalysed by bifunctional aspartate aminotransferase and glutamate/aspartate-prephenate aminotransferase: 107469242, 107480382.
3) L-Arogenate <=> L-Phenylalanine. L-Arogenate <=> L-Phenylalanine + H2O + CO2 (R00691, EC 4.2.1.51, 4.2.1.91). Catalysed by arogenate/prephenate dehydratase: 107461874, 107462091, 107466632, 107476433, 107476918, 127741085, 127741130.

## Reaction sequence 62
1) L-Ornithine <=> L-Glutamate 5-semialdehyde. L-Ornithine + 2-Oxoglutarate <=> L-Glutamate 5-semialdehyde + L-Glutamate (R00667, EC 2.6.1.13). Catalysed by ornithine--oxo-acid transaminase: 107465711, 107482012, 107493614, 110278693.
2) L-Glutamate 5-semialdehyde <=> (S)-1-Pyrroline-5-carboxylate. L-Glutamate 5-semialdehyde <=> (S)-1-Pyrroline-5-carboxylate + H2O (R03314). Non-enzymatic.
3) (S)-1-Pyrroline-5-carboxylate <=> L-Proline. L-Proline + NAD+ <=> (S)-1-Pyrroline-5-carboxylate + NADH + H+ (R01248, EC 1.5.1.2). Catalysed by pyrroline-5-carboxylate reductase: 107492683. Alternatively: L-Proline + NADP+ <=> (S)-1-Pyrroline-5-carboxylate + NADPH + H+ (R01251, EC 1.5.1.2). Catalysed by pyrroline-5-carboxylate reductase: 107492683.
4) L-Proline <=> (S)-1-Pyrroline-5-carboxylate. L-Proline + Quinone <=> (S)-1-Pyrroline-5-carboxylate + Hydroquinone (R01253, EC 1.5.5.2). Catalysed by proline dehydrogenase: 107471482, 107486532.

## Reaction sequence 63
1) 5-(2-Hydroxyethyl)-4-methylthiazole <=> 4-Methyl-5-(2-phosphooxyethyl)thiazole. ATP + 5-(2-Hydroxyethyl)-4-methylthiazole <=> ADP + 4-Methyl-5-(2-phosphooxyethyl)thiazole (R04448, EC 2.7.1.50). Catalysed by hydroxyethylthiazole kinase: 107474495.
2) New starting compound: 4-Amino-5-hydroxymethyl-2-methylpyrimidine <=> 4-Amino-2-methyl-5-(phosphooxymethyl)pyrimidine. ATP + 4-Amino-5-hydroxymethyl-2-methylpyrimidine <=> ADP + 4-Amino-2-methyl-5-(phosphooxymethyl)pyrimidine (R03471, EC 2.7.1.49). Catalysed by hydroxymethylpyrimidine kinase / phosphomethylpyrimidine kinase / thiamine-phosphate diphosphorylase: 107482764.
3) 4-Amino-2-methyl-5-(phosphooxymethyl)pyrimidine <=> 4-Amino-5-hydroxymethyl-2-methylpyrimidine diphosphate. Reaction R04509 (107482764), as in step 4 of reaction sequence 39.
4) 4-Amino-5-hydroxymethyl-2-methylpyrimidine diphosphate + 4-Methyl-5-(2-phosphooxyethyl)thiazole <=> Thiamin monophosphate. 4-Amino-5-hydroxymethyl-2-methylpyrimidine diphosphate + 4-Methyl-5-(2-phosphooxyethyl)thiazole <=> Diphosphate + Thiamin monophosphate (R03223, EC 2.5.1.3). Catalysed by hydroxymethylpyrimidine kinase / phosphomethylpyrimidine kinase / thiamine-phosphate diphosphorylase: 107482764.

## Reaction sequence 64
1) Liquiritigenin <=> 2,7,4'-Trihydroxyisoflavanone. Liquiritigenin + Oxygen + [Reduced NADPH---hemoprotein reductase] <=> 2,7,4'-Trihydroxyisoflavanone + H2O + [Oxidized NADPH---hemoprotein reductase] (R07777, EC 1.14.14.87). Catalysed by 2-hydroxyisoflavanone synthase: 107480672, 107480757.
2) 2,7,4'-Trihydroxyisoflavanone <=> Daidzein. 2,7,4'-Trihydroxyisoflavanone <=> Daidzein + H2O (R07317, EC 4.2.1.105). Catalysed by 2-hydroxyisoflavanone dehydratase: 107466945.
3) New starting compound: Naringenin <=> 2-Hydroxy-2,3-dihydrogenistein. Naringenin + Oxygen + [Reduced NADPH---hemoprotein reductase] <=> 2-Hydroxy-2,3-dihydrogenistein + H2O + [Oxidized NADPH---hemoprotein reductase] (R07778, EC 1.14.14.87). Catalysed by 2-hydroxyisoflavanone synthase: 107480672, 107480757.
4) 2-Hydroxy-2,3-dihydrogenistein <=> Genistein. 2-Hydroxy-2,3-dihydrogenistein <=> Genistein + H2O (R06793, EC 4.2.1.105). Catalysed by 2-hydroxyisoflavanone dehydratase: 107466945.

## Reaction sequence 65
1) Lycopene <=> delta-Carotene (R06963, EC 5.5.1.18). Catalysed by lycopene epsilon-cyclase: 107479054.
2) delta-Carotene <=> alpha-Carotene (R06962, EC 5.5.1.19). Catalysed by lycopene beta-cyclase: 107492682.
3) alpha-Carotene <=> Zeinoxanthin. alpha-Carotene + 2 Reduced ferredoxin + H+ + Oxygen <=> Zeinoxanthin + 2 Oxidized ferredoxin + H2O (R07530, EC 1.14.15.24, 1.14.-.-). Catalysed by beta-carotene 3-hydroxylase: 107491106; beta-ring hydroxylase: 107485840.
4) Zeinoxanthin <=> Lutein. Zeinoxanthin + [Reduced NADPH---hemoprotein reductase] + Oxygen <=> Lutein + [Oxidized NADPH---hemoprotein reductase] + H2O (R07531, EC 1.14.14.158). Catalysed by carotenoid epsilon hydroxylase: 107476248.

## Reaction sequence 66
1) Violaxanthin <=> Antheraxanthin. Violaxanthin + Ascorbate <=> Antheraxanthin + Dehydroascorbate + H2O (R07178, EC 1.23.5.1). Catalysed by violaxanthin de-epoxidase: 107491984.
2) Antheraxanthin <=> Zeaxanthin. Antheraxanthin + Ascorbate <=> Zeaxanthin + Dehydroascorbate + H2O (R07179, EC 1.23.5.1). Catalysed by violaxanthin de-epoxidase: 107491984.
3) Zeaxanthin <=> Antheraxanthin. Zeaxanthin + 2 Reduced ferredoxin + 2 H+ + Oxygen <=> Antheraxanthin + 2 Oxidized ferredoxin + H2O (R06946, EC 1.14.15.21). Catalysed by zeaxanthin epoxidase: 107479906, 107487794.
4) Antheraxanthin <=> Violaxanthin. Antheraxanthin + 2 Reduced ferredoxin + 2 H+ + Oxygen <=> Violaxanthin + 2 Oxidized ferredoxin + H2O (R06947, EC 1.14.15.21). Catalysed by zeaxanthin epoxidase: 107479906, 107487794.

## Reaction sequence 67
1) Lycopene <=> gamma-Carotene (R05341, EC 5.5.1.19). Catalysed by lycopene beta-cyclase: 107492682.
2) gamma-Carotene <=> beta-Carotene (R03824, EC 5.5.1.19). Catalysed by lycopene beta-cyclase: 107492682.
3) beta-Carotene => beta-Cryptoxanthin. beta-Carotene + 2 Reduced ferredoxin + H+ + Oxygen <=> beta-Cryptoxanthin + 2 Oxidized ferredoxin + H2O (R07558, EC 1.14.15.24, 1.14.-.-). Catalysed by beta-carotene 3-hydroxylase: 107491106; beta-ring hydroxylase: 107485840.
4) beta-Cryptoxanthin => Zeaxanthin. beta-Cryptoxanthin + 2 Reduced ferredoxin + H+ + Oxygen <=> Zeaxanthin + 2 Oxidized ferredoxin + H2O (R07559, EC 1.14.15.24, 1.14.-.-). Catalysed by beta-carotene 3-hydroxylase: 107491106; beta-ring hydroxylase: 107485840.

## Reaction sequence 68
1) 3-Phospho-D-glycerate <=> 3-Phosphonooxypyruvate. 3-Phospho-D-glycerate + NAD+ <=> 3-Phosphonooxypyruvate + NADH + H+ (R01513, EC 1.1.1.95). Catalysed by D-3-phosphoglycerate dehydrogenase / 2-oxoglutarate reductase: 107459550, 107467304, 107482499.
2) 3-Phosphonooxypyruvate <=> O-Phospho-L-serine. O-Phospho-L-serine + 2-Oxoglutarate <=> 3-Phosphonooxypyruvate + L-Glutamate (R04173, EC 2.6.1.52). Catalysed by phosphoserine aminotransferase: 107487412.
3) O-Phospho-L-serine <=> L-Serine. O-Phospho-L-serine + H2O <=> L-Serine + Orthophosphate (R00582, EC 3.1.3.3). Catalysed by phosphoserine phosphatase: 107471025.

## Reaction sequence 69
1) L-Glutamate <=> 4-Aminobutanoate. L-Glutamate <=> 4-Aminobutanoate + CO2 (R00261, EC 4.1.1.15). Catalysed by glutamate decarboxylase: 107457939, 107481021, 107482807, 107490570.
2) 4-Aminobutanoate <=> Succinate semialdehyde. 4-Aminobutanoate + Pyruvate <=> Succinate semialdehyde + L-Alanine (R10178, EC 2.6.1.96). Catalysed by 4-aminobutyrate---pyruvate transaminase: 107477267.
3) Succinate semialdehyde <=> Succinate. Succinate semialdehyde + NAD+ + H2O <=> Succinate + NADH + H+ (R00713, EC 1.2.1.24). Catalysed by succinate-semialdehyde dehydrogenase, mitochondrial: 107458746.

## Reaction sequence 70
1) L-Methionine <=> S-Adenosyl-L-methionine. Reaction R00177 (107470141, 107492228, 107492339, 107493585, 107495899, 107495906), as in step 1 of reaction sequence 18.
2) S-Adenosyl-L-methionine <=> 1-Aminocyclopropane-1-carboxylate. S-Adenosyl-L-methionine <=> 1-Aminocyclopropane-1-carboxylate + 5'-Methylthioadenosine (R00179, EC 4.4.1.14). Catalysed by 1-aminocyclopropane-1-carboxylate synthase: 107461133, 107479619, 107482547, 107487560, 107490118; 1-aminocyclopropane-1-carboxylate synthase 1/2/6: 107472766, 107479870, 107485807, 107488156.
3) 1-Aminocyclopropane-1-carboxylate <=> Ethylene. 1-Aminocyclopropane-1-carboxylate + Ascorbate + Oxygen <=> Ethylene + Cyanide ion + Dehydroascorbate + CO2 + 2 H2O (R07214, EC 1.14.17.4). Catalysed by aminocyclopropanecarboxylate oxidase: 107460718, 107466373, 107482960, 107490141, 107496871, 107496872, 107496874.

## Reaction sequence 71
1) Dimethylallyl diphosphate + Isopentenyl diphosphate <=> Geranyl diphosphate. Dimethylallyl diphosphate + Isopentenyl diphosphate <=> Diphosphate + Geranyl diphosphate (R01658, EC 2.5.1.1). Catalysed by farnesyl diphosphate synthase: 107483040; geranylgeranyl diphosphate synthase, type II: 107474612, 107487886, 107496376; geranyl diphosphate synthase: 107460722, 107469306.
2) Geranyl diphosphate + Isopentenyl diphosphate <=> trans,trans-Farnesyl diphosphate. Geranyl diphosphate + Isopentenyl diphosphate <=> Diphosphate + trans,trans-Farnesyl diphosphate (R02003, EC 2.5.1.10). Catalysed by farnesyl diphosphate synthase: 107483040; geranylgeranyl diphosphate synthase, type II: 107474612, 107487886, 107496376.
3) trans,trans-Farnesyl diphosphate + Isopentenyl diphosphate <=> Geranylgeranyl diphosphate. trans,trans-Farnesyl diphosphate + Isopentenyl diphosphate <=> Diphosphate + Geranylgeranyl diphosphate (R02061, EC 2.5.1.29). Catalysed by geranylgeranyl diphosphate synthase, type II: 107474612, 107487886, 107496376.

## Reaction sequence 72
1) 1D-myo-Inositol 1,3,4-trisphosphate <=> 1D-myo-Inositol 1,3,4,6-tetrakisphosphate. ATP + 1D-myo-Inositol 1,3,4-trisphosphate <=> ADP + 1D-myo-Inositol 1,3,4,6-tetrakisphosphate (R03429, EC 2.7.1.159). Catalysed by inositol-1,3,4-trisphosphate 5/6-kinase / inositol-tetrakisphosphate 1-kinase: 107461048, 107471301, 107487187, 107488659, 107491809; inositol-1,3,4-trisphosphate 5/6-kinase: 107480649, 107481069.
2) 1D-myo-Inositol 1,3,4,6-tetrakisphosphate <=> 1D-myo-Inositol 1,3,4,5,6-pentakisphosphate. ATP + 1D-myo-Inositol 1,3,4,6-tetrakisphosphate <=> ADP + 1D-myo-Inositol 1,3,4,5,6-pentakisphosphate (R03478, EC 2.7.1.140). Catalysed by inositol-polyphosphate multikinase: 107463105.
3) 1D-myo-Inositol 1,3,4,5,6-pentakisphosphate <=> Phytic acid. Phytic acid + ADP <=> 1D-myo-Inositol 1,3,4,5,6-pentakisphosphate + ATP (R05202, EC 2.7.1.158). Catalysed by inositol-pentakisphosphate 2-kinase: 107460066, 107493125.

## Reaction sequence 73
1) Naringenin <=> Dihydrokaempferol. Naringenin + 2-Oxoglutarate + Oxygen <=> Dihydrokaempferol + Succinate + CO2 (R02444, EC 1.14.11.9). Catalysed by naringenin 3-dioxygenase: 107476683, 127743933.
2) Dihydrokaempferol <=> cis-3,4-Leucopelargonidin. cis-3,4-Leucopelargonidin + NADP+ <=> Dihydrokaempferol + NADPH + H+ (R03123, EC 1.1.1.219). Catalysed by bifunctional dihydroflavonol 4-reductase/flavanone 4-reductase: 107495990.
3) cis-3,4-Leucopelargonidin <=> Pelargonidin. cis-3,4-Leucopelargonidin + 2-Oxoglutarate + Oxygen <=> Pelargonidin + Succinate + CO2 + 2 H2O (R04276, EC 1.14.20.4). Catalysed by anthocyanidin synthase: 107488173.

## Reaction sequence 74
1) L-Glutamate <=> L-Glutamyl 5-phosphate. ATP + L-Glutamate <=> ADP + L-Glutamyl 5-phosphate (R00239, EC 2.7.2.11). Catalysed by delta-1-pyrroline-5-carboxylate synthetase: 107475037, 107480874, 107484570.
2) L-Glutamyl 5-phosphate <=> L-Glutamate 5-semialdehyde. L-Glutamate 5-semialdehyde + Orthophosphate + NADP+ <=> L-Glutamyl 5-phosphate + NADPH + H+ (R03313, EC 1.2.1.41). Catalysed by delta-1-pyrroline-5-carboxylate synthetase: 107475037, 107480874, 107484570.
3) L-Glutamate 5-semialdehyde <=> (S)-1-Pyrroline-5-carboxylate. L-Glutamate 5-semialdehyde <=> (S)-1-Pyrroline-5-carboxylate + H2O (R03314). Non-enzymatic.
4) (S)-1-Pyrroline-5-carboxylate <=> L-Proline. Reaction R01251 (107492683), as in step 3 of reaction sequence 62.

## Reaction sequence 75
1) Triacylglycerol <=> 1,2-Diacyl-sn-glycerol. Triacylglycerol + H2O <=> 1,2-Diacyl-sn-glycerol + Fatty acid (R02250, EC 3.1.1.3). Catalysed by TAG lipase / steryl ester hydrolase / phospholipase A2 / LPA acyltransferase: 107474548, 107492661.
2) 1,2-Diacyl-sn-glycerol <=> 1-Acylglycerol. 1,2-Diacyl-sn-glycerol + H2O <=> 1-Acylglycerol + Fatty acid (R02687, EC 3.1.1.3). Catalysed by TAG lipase / steryl ester hydrolase / phospholipase A2 / LPA acyltransferase: 107474548, 107492661.
3) 1-Acylglycerol <=> Glycerol. 1-Acylglycerol + H2O <=> Glycerol + Fatty acid (R01351, EC 3.1.1.23). Catalysed by acylglycerol lipase: 107467592, 107472651, 107475959, 107480661, 107490589.

## Reaction sequence 76
1) Choline <=> Betaine aldehyde. Choline + Oxygen + 2 Reduced ferredoxin + 2 H+ <=> Betaine aldehyde + 2 H2O + 2 Oxidized ferredoxin (R07409, EC 1.14.15.7). Catalysed by choline monooxygenase: 107496483.
2) Betaine aldehyde <=> Betaine. Betaine aldehyde + NAD+ + H2O <=> Betaine + NADH + 2 H+ (R02565, EC 1.2.1.8). Catalysed by betaine-aldehyde dehydrogenase: 107491370, 107491405; aldehyde dehydrogenase family 7 member A1: 107479115. Alternatively: Betaine aldehyde + NADP+ + H2O <=> Betaine + NADPH + 2 H+ (R02566, EC 1.2.1.8). Catalysed by betaine-aldehyde dehydrogenase: 107491370, 107491405; aldehyde dehydrogenase family 7 member A1: 107479115.

## Reaction sequence 77
1) Nitrate <=> Nitrite. Nitrite + NAD+ + H2O <=> Nitrate + NADH + H+ (R00794, EC 1.7.1.1, 1.7.1.2). Catalysed by nitrate reductase (NAD(P)H): 107460801. Alternatively: Nitrite + NADP+ + H2O <=> Nitrate + NADPH + H+ (R00796, EC 1.7.1.2, 1.7.1.3). Catalysed by nitrate reductase (NAD(P)H): 107460801.
2) Nitrite <=> Ammonia. Ammonia + 2 H2O + 6 Oxidized ferredoxin <=> Nitrite + 6 Reduced ferredoxin + 6 H+ (R00790, EC 1.7.7.1). Catalysed by ferredoxin-nitrite reductase: 107469727.

## Reaction sequence 78
1) Pectin <=> Pectate. Pectin + n H2O <=> n Methanol + Pectate (R02362, EC 3.1.1.11). Catalysed by pectinesterase: 107462710, 107463763, 107464400, 107464938, 107464939, 107464941, 107464942, 107464954, 107464974, 107464991, 107465284, 107465287, 107471153, 107471227, 107471635, 107473218, 107475490, 107475496, 107475712, 107475978, 107475979, 107475981, 107477564, 107478571, 107479438, 107479443, 107479446, 107481085, 107483547, 107485027, 107488639, 107490329, 107490895, 107491475, 107492177, 107492178, 107492207, 107492208, 107492277, 107492466, 107492469, 107495836, 107496031, 107496103, 110280430, 110280431, 127739551.
2) Pectate <=> Digalacturonate. Pectate + H2O <=> Digalacturonate + Pectate (R02360, EC 3.2.1.15). Catalysed by polygalacturonase: 107459638, 107462688, 107471634, 107472816, 107477403, 107482329, 107483106, 107483985, 107483986, 107490016, 107490067, 107492798, 107495495.
3) Digalacturonate <=> D-Galacturonate. Digalacturonate + H2O <=> 2 D-Galacturonate (R07413, EC 3.2.1.67). Catalysed by galacturan 1,4-alpha-galacturonidase: 107457963, 107463746, 107472802, 107488751, 107492196, 107496056, 110273137, 110273141.

## Reaction sequence 79
1) Ethanolamine <=> Ethanolamine phosphate. ATP + Ethanolamine <=> ADP + Ethanolamine phosphate (R01468, EC 2.7.1.82). Catalysed by ethanolamine kinase: 107469900, 107491331; choline/ethanolamine kinase: 107462879, 107467863, 107471959.
2) Ethanolamine phosphate <=> CDP-ethanolamine. CTP + Ethanolamine phosphate <=> Diphosphate + CDP-ethanolamine (R02038, EC 2.7.7.14). Catalysed by ethanolamine-phosphate cytidylyltransferase: 107479645, 107485420, 107490134.
3) CDP-ethanolamine <=> Phosphatidylethanolamine. CDP-ethanolamine + 1,2-Diacyl-sn-glycerol <=> CMP + Phosphatidylethanolamine (R02057, EC 2.7.8.1). Catalysed by ethanolaminephosphotransferase: 107477038, 107491248, 127743859.

## Reaction sequence 80
1) Carbamoyl phosphate + L-Ornithine <=> L-Citrulline. Carbamoyl phosphate + L-Ornithine <=> Orthophosphate + L-Citrulline (R01398, EC 2.1.3.3). Catalysed by ornithine carbamoyltransferase: 107496000.
2) L-Citrulline + L-Aspartate <=> N-(L-Arginino)succinate. ATP + L-Citrulline + L-Aspartate <=> AMP + Diphosphate + N-(L-Arginino)succinate (R01954, EC 6.3.4.5). Catalysed by argininosuccinate synthase: 107485112.
3) N-(L-Arginino)succinate <=> L-Arginine + Fumarate. N-(L-Arginino)succinate <=> Fumarate + L-Arginine (R01086, EC 4.3.2.1). Catalysed by argininosuccinate lyase: 107461068.

## Reaction sequence 81
1) UDP-glucose <=> UDP-glucuronate. UDP-glucose + H2O + 2 NAD+ <=> UDP-glucuronate + 2 NADH + 2 H+ (R00286, EC 1.1.1.22). Catalysed by UDPglucose 6-dehydrogenase: 107468481, 107471209, 107481492, 107486663, 107489110.
2) UDP-glucuronate <=> UDP-D-xylose. UDP-glucuronate <=> UDP-D-xylose + CO2 (R01384, EC 4.1.1.35). Catalysed by UDP-glucuronate decarboxylase: 107461649, 107474138, 107475958, 107476863, 107477150, 107483580, 107493340; UDP-apiose/xylose synthase: 127744268.
3) UDP-D-xylose <=> UDP-L-arabinose. UDP-L-arabinose <=> UDP-D-xylose (R01473, EC 5.1.3.5). Catalysed by UDP-arabinose 4-epimerase: 107481854, 107483297.

## Reaction sequence 82
1) myo-Inositol <=> D-Glucuronate. myo-Inositol + Oxygen <=> D-Glucuronate + H2O (R01184, EC 1.13.99.1). Catalysed by inositol oxygenase: 107459271, 107459272, 107464081, 107466154, 107466159, 107478669, 107490109, 107490165.
2) D-Glucuronate <=> D-Glucuronate 1-phosphate. ATP + D-Glucuronate <=> ADP + D-Glucuronate 1-phosphate (R01476, EC 2.7.1.43). Catalysed by glucuronokinase: 107489996.
3) D-Glucuronate 1-phosphate <=> UDP-glucuronate. UTP + D-Glucuronate 1-phosphate <=> Diphosphate + UDP-glucuronate (R01381, EC 2.7.7.64). Catalysed by UDP-sugar pyrophosphorylase: 107460668.

## Reaction sequence 83
1) Sulfate <=> Adenylyl sulfate. ATP + Sulfate <=> Diphosphate + Adenylyl sulfate (R00529, EC 2.7.7.4). Catalysed by 3'-phosphoadenosine 5'-phosphosulfate synthase: 107467011, 107476428, 107486548.
2) Adenylyl sulfate <=> Sulfite. AMP + Sulfite + Glutathione disulfide <=> Adenylyl sulfate + 2 Glutathione (R05717, EC 1.8.4.9). Catalysed by adenylyl-sulfate reductase (glutathione): 107466613, 107479096, 107482990.
3) Sulfite <=> Hydrogen sulfide. Hydrogen sulfide + 6 Oxidized ferredoxin + 3 H2O <=> Sulfite + 6 Reduced ferredoxin + 6 H+ (R00859, EC 1.8.7.1). Catalysed by sulfite reductase (ferredoxin): 107477826.

## Reaction sequence 84
1) L-Serine <=> O-Acetyl-L-serine. L-Serine + Acetyl-CoA <=> O-Acetyl-L-serine + CoA (R00586, EC 2.3.1.30). Catalysed by serine O-acetyltransferase: 107458714, 107462533, 107472955, 107477913, 107487415, 107490183, 107496188, 127747578.
2) O-Acetyl-L-serine + Hydrogen sulfide <=> L-Cysteine. O-Acetyl-L-serine + Hydrogen sulfide <=> L-Cysteine + Acetate (R00897, EC 2.5.1.47). Catalysed by cysteine synthase: 107465606, 107465607, 107480885, 107488539, 107489167, 107496111; L-3-cyanoalanine synthase/ cysteine synthase: 107472470, 107485772.

## Reaction sequence 85
1) L-Arginine <=> L-Ornithine. L-Arginine + H2O <=> L-Ornithine + Urea (R00551, EC 3.5.3.1). Catalysed by arginase: 107475503.
2) L-Ornithine <=> Putrescine. L-Ornithine <=> Putrescine + CO2 (R00670, EC 4.1.1.17). Catalysed by ornithine decarboxylase: 107460251, 107493616.

## Reaction sequence 86
1) L-Glutamate <=> gamma-L-Glutamyl-L-cysteine. ATP + L-Glutamate + L-Cysteine <=> ADP + Orthophosphate + gamma-L-Glutamyl-L-cysteine (R00894, EC 6.3.2.2). Catalysed by glutamate---cysteine ligase: 107479947.
2) gamma-L-Glutamyl-L-cysteine <=> Glutathione. ATP + gamma-L-Glutamyl-L-cysteine + Glycine <=> ADP + Orthophosphate + Glutathione (R00497, EC 6.3.2.3). Catalysed by glutathione synthase: 107491811.

## Reaction sequence 87
1) Sphingosine <=> Sphingosine 1-phosphate. Sphingosine + ATP <=> Sphingosine 1-phosphate + ADP (R01926, EC 2.7.1.91). Catalysed by sphingosine kinase: 107468660.
2) Sphingosine 1-phosphate <=> Ethanolamine phosphate. Sphingosine 1-phosphate <=> Ethanolamine phosphate + Hexadecenal (R06516, EC 4.1.2.27). Catalysed by sphinganine-1-phosphate aldolase: 107486171.

## Reaction sequence 88
1) p-Coumaroyl-CoA <=> Isoliquiritigenin. p-Coumaroyl-CoA + 3 Malonyl-CoA + NADPH + H+ <=> Isoliquiritigenin + 4 CoA + 3 CO2 + NADP+ + H2O (R06568, EC 2.3.1.170). Catalysed by chalcone synthase: 107466501, 107477342, 107482389, 107483282, 107483283, 107483284, 107483286, 107483290, 107483324, 107483325, 107483326, 107483328, 107483331, 107483332, 107483333, 107483335, 107483336, 107483337, 107483339, 107483344, 107488455, 107488457, 107494609, 127746490; chalcone reductase: 107464343, 107478821, 107496024.
2) Isoliquiritigenin <=> Liquiritigenin (R06556, EC 5.5.1.6). Catalysed by chalcone isomerase: 107467625, 107467674, 107467675, 107470197.

## Reaction sequence 89
1) Homogentisate + all-trans-Nonaprenyl diphosphate <=> 2-Methyl-6-solanyl-1,4-benzoquinol. Homogentisate + all-trans-Nonaprenyl diphosphate <=> 2-Methyl-6-solanyl-1,4-benzoquinol + Diphosphate + CO2 (R08782, EC 2.5.1.117). Catalysed by homogentisate solanesyltransferase: 107488364.
2) 2-Methyl-6-solanyl-1,4-benzoquinol <=> Plastoquinol-9. S-Adenosyl-L-methionine + 2-Methyl-6-solanyl-1,4-benzoquinol <=> S-Adenosyl-L-homocysteine + Plastoquinol-9 (R10709, EC 2.1.1.295). Catalysed by MPBQ/MSBQ methyltransferase: 107473483.

## Reaction sequence 90
1) L-Arabinose <=> beta-L-Arabinose 1-phosphate. ATP + L-Arabinose <=> ADP + beta-L-Arabinose 1-phosphate (R01754, EC 2.7.1.46). Catalysed by L-arabinokinase: 107495184.
2) beta-L-Arabinose 1-phosphate <=> UDP-L-arabinose. UTP + beta-L-Arabinose 1-phosphate <=> Diphosphate + UDP-L-arabinose (R03077, EC 2.7.7.64). Catalysed by UDP-sugar pyrophosphorylase: 107460668.

## Reaction sequence 91
1) GDP-mannose <=> GDP-4-dehydro-6-deoxy-D-mannose. GDP-mannose <=> GDP-4-dehydro-6-deoxy-D-mannose + H2O (R00888, EC 4.2.1.47). Catalysed by GDPmannose 4,6-dehydratase: 107488051.
2) GDP-4-dehydro-6-deoxy-D-mannose <=> GDP-L-fucose. GDP-L-fucose + NADP+ <=> GDP-4-dehydro-6-deoxy-D-mannose + NADPH + H+ (R05692, EC 1.1.1.271). Catalysed by GDP-L-fucose synthase: 107485107.

## Reaction sequence 92
1) L-Fucose <=> L-Fucose 1-phosphate. ATP + L-Fucose <=> ADP + L-Fucose 1-phosphate (R03161, EC 2.7.1.52). Catalysed by fucokinase / fucose-1-phosphate guanylyltransferase: 107491927.
2) L-Fucose 1-phosphate <=> GDP-L-fucose. GTP + L-Fucose 1-phosphate <=> Diphosphate + GDP-L-fucose (R01951, EC 2.7.7.30). Catalysed by fucokinase / fucose-1-phosphate guanylyltransferase: 107491927.

## Reaction sequence 93 (genes listed for only part of it)
1) trans,trans-Farnesyl diphosphate <=> Presqualene diphosphate. 2 trans,trans-Farnesyl diphosphate <=> Diphosphate + Presqualene diphosphate (R00702, EC 2.5.1.21). Catalysed by farnesyl-diphosphate farnesyltransferase: 107458988, 107476630.
2) Presqualene diphosphate <=> Squalene. Presqualene diphosphate + NADPH + H+ <=> Diphosphate + Squalene + NADP+ (R02872, EC 2.5.1.21). Catalysed by farnesyl-diphosphate farnesyltransferase: 107458988, 107476630.
3) Squalene <=> (S)-2,3-Epoxysqualene. Squalene + Oxygen + [Reduced NADPH---hemoprotein reductase] <=> (S)-2,3-Epoxysqualene + [Oxidized NADPH---hemoprotein reductase] + H2O (R02874, EC 1.14.14.17). Catalysed by squalene monooxygenase: 107468743, 107480542, 107482392, 107495824.
4) (S)-2,3-Epoxysqualene <=> Lanosterol. Reaction R03199.
5) Lanosterol <=> 4,4-Dimethyl-5alpha-cholesta-8,14,24-trien-3beta-ol. Lanosterol + 3 [Reduced NADPH---hemoprotein reductase] + 3 Oxygen <=> 4,4-Dimethyl-5alpha-cholesta-8,14,24-trien-3beta-ol + Formate + 3 [Oxidized NADPH---hemoprotein reductase] + 4 H2O (R05640, EC 1.14.14.154). Catalysed by sterol 14alpha-demethylase: 107473174.
6) 4,4-Dimethyl-5alpha-cholesta-8,14,24-trien-3beta-ol <=> 14-Demethyllanosterol. 14-Demethyllanosterol + NADP+ <=> 4,4-Dimethyl-5alpha-cholesta-8,14,24-trien-3beta-ol + NADPH + H+ (R05639, EC 1.3.1.70). Catalysed by Delta14-sterol reductase: 107476225, 107485200.
7) 14-Demethyllanosterol <=> 4alpha-Methylzymosterol-4-carboxylate. Reaction R07509.
8) 4alpha-Methylzymosterol-4-carboxylate <=> 3-Keto-4-methylzymosterol. Reaction R07494.
9) 3-Keto-4-methylzymosterol <=> 4alpha-Methylzymosterol. Reaction R07495.
10) 4alpha-Methylzymosterol <=> 4alpha-Carboxy-5alpha-cholesta-8,24-dien-3beta-ol. Reaction R12403.
11) 4alpha-Carboxy-5alpha-cholesta-8,24-dien-3beta-ol <=> Zymosterone. Reaction R12404.
12) Zymosterone <=> Zymosterol. Reaction R12405.
13) Zymosterol <=> 5alpha-Cholest-8-en-3beta-ol. Zymosterol + NADPH + H+ <=> 5alpha-Cholest-8-en-3beta-ol + NADP+ (R07498, EC 1.3.1.72). Catalysed by Delta24-sterol reductase: 107477170.
14) 5alpha-Cholest-8-en-3beta-ol <=> Lathosterol. Lathosterol <=> 5alpha-Cholest-8-en-3beta-ol (R03353, EC 5.3.3.5). Catalysed by cholestenol Delta-isomerase: 107471355.
15) Lathosterol <=> 7-Dehydrocholesterol. Lathosterol + 2 Ferrocytochrome b5 + Oxygen + 2 H+ <=> 7-Dehydrocholesterol + 2 Ferricytochrome b5 + 2 H2O (R07215, EC 1.14.19.20). Catalysed by Delta7-sterol 5-desaturase: 107471510, 107486912.
16) 7-Dehydrocholesterol <=> Cholesterol. Cholesterol + NAD+ <=> 7-Dehydrocholesterol + NADH + H+ (R01451, EC 1.3.1.21). Catalysed by 7-dehydrocholesterol reductase: 107482511. Alternatively: Cholesterol + NADP+ <=> 7-Dehydrocholesterol + NADPH + H+ (R01456, EC 1.3.1.21). Catalysed by 7-dehydrocholesterol reductase: 107482511.

## Reaction sequence 94
1) 1-Phosphatidyl-D-myo-inositol <=> (GlcNAc)1 (Ino-P)1. UDP-N-acetyl-D-glucosamine + 1-Phosphatidyl-D-myo-inositol <=> UDP + G00143 (R05916, EC 2.4.1.198). Catalysed by phosphatidylinositol N-acetylglucosaminyltransferase subunit A: 107458810, 107467947, 107467967, 107470539, 107491675; phosphatidylinositol N-acetylglucosaminyltransferase subunit H: 107487402; phosphatidylinositol N-acetylglucosaminyltransferase subunit Q: 107492660; phosphatidylinositol N-acetylglucosaminyltransferase subunit P: 127741177; dolichol phosphate-mannose biosynthesis regulatory protein: 107486362.

This pathway is Metabolic pathways - Arachis duranensis.
KEGG pathway adu01100
